One subsystem of Shigella_0 (cgj-tang/MAMBO_MCMC_run), a genome-scale metabolic model of Shigella flexneri 2002017: 10 reactions and 2 genes.
The model file names no subsystems; reactions are grouped by the subsystem or pathway that their identifiers have in BiGG, VMH, KEGG or MetaCyc, so a group may be only a fragment of its pathway.

reaction | equation | compartment | EC | gene rule | PMID
rxn11726 | H2O + (7Z,10Z,13Z,16Z)-Docosatetraenoyl-CoA <-> CoA + 2 H+ + Adrenic acid | cytosol_0 | 3.1.2.- | (fig|591020.3.peg.2683) or (fig|591020.3.peg.2684) | -
rxn11723 | H2O + Nervonoyl-CoA <-> CoA + 2 H+ + Nervonic acid | cytosol_0 | 3.1.2.- | (fig|591020.3.peg.2683) or (fig|591020.3.peg.2684) | -
rxn11724 | H2O + (7Z,10Z,13Z,16Z,19Z)-Docosapentaenoyl-CoA <-> CoA + 2 H+ + Docosapentaenoic acid | cytosol_0 | 3.1.2.- | (fig|591020.3.peg.2683) or (fig|591020.3.peg.2684) | -
rxn11721 | H2O + Icosenoyl-CoA <-> CoA + 2 H+ + Icosenoic acid | cytosol_0 | 3.1.2.- | (fig|591020.3.peg.2683) or (fig|591020.3.peg.2684) | -
rxn11719 | H2O + Behenoyl-CoA <-> CoA + H+ + Docosanoate | cytosol_0 | 3.1.2.- | (fig|591020.3.peg.2684) or (fig|591020.3.peg.2683) | -
rxn11722 | H2O + Docosenoyl-CoA <-> CoA + 2 H+ + Erucic acid | cytosol_0 | 3.1.2.- | (fig|591020.3.peg.2683) or (fig|591020.3.peg.2684) | -
rxn11801 | H2O + (13Z,16Z)-Docosadi-13,16-enoyl-CoA <-> CoA + 2 H+ + 13,16-Docosadienoic acid | cytosol_0 | 3.1.2.- | (fig|591020.3.peg.2684) or (fig|591020.3.peg.2683) | -
rxn11727 | H2O + (11Z,14Z,17Z)-Icosatrienoyl-CoA <-> CoA + 2 H+ + ETA | cytosol_0 | 3.1.2.- | (fig|591020.3.peg.2683) or (fig|591020.3.peg.2684) | -
rxn11720 | H2O + Lignoceroyl-CoA <-> CoA + 2 H+ + tetracosanoate | cytosol_0 | 3.1.2.- | (fig|591020.3.peg.2684) or (fig|591020.3.peg.2683) | -
rxn11725 | H2O + (11Z,14Z)-Icosadienoyl-CoA <-> CoA + 2 H+ + Icosadienoic acid | cytosol_0 | 3.1.2.- | (fig|591020.3.peg.2684) or (fig|591020.3.peg.2683) | -

Subsystem: Biosynthesis of unsaturated fatty acids